Path2Models BMID000000142806: Taurine and hypotaurine metabolism
Organism: Sinorhizobium meliloti 2011
6 reactions and 14 genes.
The model assigns no subsystems; reactions are grouped by the KEGG pathway of their KEGG reaction, so a group may be only a fragment of its pathway. Arrows are two-way because the pipeline did not curate directions.

1. L-Alanine:NAD+ oxidoreductase (deaminating) (MNXR621_i), EC 1.4.1.1
   H2O + L-alanine zwitterion + NAD(+) <=> H(+) + NADH(2-) + NH4(+) + pyruvate  (intracellular)
   Genes: SM2011_c01169 or SM2011_a1495 or SM2011_a2139

2. L-glutamate:NAD+ oxidoreductase (deaminating) (MNXR32818_i), EC 1.4.1.2, 1.4.1.3, 1.4.1.4
   H2O + NAD(+) + L-glutamate <=> H(+) + NADH(2-) + NH4(+) + 2-oxoglutarate  (intracellular)
   Genes: SM2011_c04085 or SM2011_a0228 or SM2011_c01578 or SM2011_c01814 or SM2011_c04026 or SM2011_c04028 or SM2011_c04386

3. acetyl-CoA:phosphate acetyltransferase (MNXR4502_i), EC 2.3.1.8
   CoA + acetyl phosphate(2-) <=> acetyl-CoA(4-) + phosphate  (intracellular)
   Genes: SM2011_b21532

4. acetyl-phosphate:sulfite S-acetyltransferase (acyl-phosphate hydrolysing, 2-oxoethyl-forming) (MNXR8091_i), EC 2.3.3.15
   acetyl phosphate(2-) + HSO(3)(-) <=> sulfoacetaldehyde + phosphate  (intracellular)
   Genes: SM2011_b21530

5. (5-L-glutamyl)-peptide:taurine 5-glutamyltransferase (MNXR59275_i), EC 2.3.2.2
   taurine + (5-L-Glutamyl)-peptide <=> a peptide + 5-Glutamyl-taurine  (intracellular)
   Genes: SM2011_b20585

6. ATP:acetate phosphotransferase (MNXR390_i), EC 2.7.2.1, 2.7.2.15
   acetyl phosphate(2-) + ADP <=> acetate + ATP  (intracellular)
   Genes: SM2011_b21184

Genes: SM2011_c01169, SM2011_a1495, SM2011_a2139, SM2011_c04085, SM2011_a0228, SM2011_c01578, SM2011_c01814, SM2011_c04026, SM2011_c04028, SM2011_c04386, SM2011_b21532, SM2011_b21530, SM2011_b20585, SM2011_b21184